beta-Lactam resistance - Faecalibacterium duncaniae JCM 31915
KEGG pathway fdu01501
Organism: Faecalibacterium duncaniae JCM 31915 (Prokaryotes > Bacteria > Clostridia > Faecalibacterium)
Derived from the reference map by orthology, which does not show that the pathway is active here.
Class: Human Diseases > Drug resistance: antimicrobial

The beta-lactam antibiotics are the most widely used group of antibiotics, which exert their effect by interfering with the structural crosslinking of peptidoglycans in bacterial cell walls. Over the past decades, a rapid increase in the number of beta-lactam-resistant clinical isolates is observed. Bacterial resistance to beta-lactam antibiotics can be achieved by any of the following strategies: producing inactivating enzymes called beta-lactamases, altering the beta-lactam targets of penicillin-binding proteins (PBPs), reducing transport of beta-lactams into the periplasmic space via changes in porins, and using the mechanisms for exclusion of beta-lactams by way of efflux pumps. Resistance may result from intrinsic properties of organisms, through gene mutations, and through plasmid- and transposon-specified genes.

[Interactions and regulation (reference wiring, genes placed by orthology)]
- GXM22_02425 [blaI] represses expression of GXM22_01195 [penP].
- GXM22_01195 [penP] inhibits beta-Lactam antibiotics.
- beta-Lactam antibiotics inhibits GXM22_06300 [mrcA] and GXM22_05445 [mrdA].
- beta-Lactam antibiotics indirectly activates GXM22_06970 [oppA] group (GXM22_06970 [oppA], GXM22_04325 [oppA], GXM22_05270 [oppA], GXM22_05295 [oppA], GXM22_11850 [oppB], GXM22_05275 [oppB], GXM22_11855 [oppC], GXM22_05280 [oppC], GXM22_11860 [oppD], GXM22_05285 [oppD], GXM22_11865 [oppF], GXM22_05290 [oppF]).

[Genes]
- GXM22_06970: peptide ABC transporter substrate-binding protein [K15580]
- GXM22_04325: twin-arginine translocation signal domain-containing protein [K15580]
- GXM22_05270: twin-arginine translocation signal domain-containing protein [K15580]
- GXM22_05295: Tat pathway signal sequence [K15580]
- GXM22_11850: ABC transporter permease [K15581]
- GXM22_05275: ABC transporter permease [K15581]
- GXM22_11855: ABC transporter permease [K15582]
- GXM22_05280: ABC transporter permease [K15582]
- GXM22_11860: ABC transporter ATP-binding protein [K15583]
- GXM22_05285: ABC transporter ATP-binding protein [K15583]
- GXM22_11865: ATP-binding cassette domain-containing protein [K10823]
- GXM22_05290: ATP-binding cassette domain-containing protein [K10823]
- GXM22_02425: BlaI/MecI/CopY family transcriptional regulator [K02171]
- GXM22_01195: serine hydrolase [K17836; EC 3.5.2.6]
- GXM22_06300: penicillin-binding protein [K05366; EC 2.4.99.28, 3.4.16.4]
- GXM22_05445: peptidase [K05515; EC 3.4.16.4]
